Gut microbiome atlas model msp_0312: Benzoate degradation
Organism: Firmicutes bacterium CAG:110 (metagenomic species pangenome msp_0312)
9 reactions.
The model file names no subsystems; reactions are grouped by the subsystem or pathway that their identifiers have in BiGG, VMH, KEGG or MetaCyc, so a group may be only a fragment of its pathway.

- NADPH + O2 + H+ + 4-Hydroxybenzoate -> H2O + NADP + Protocatechuate in the cytosol. 4-hydroxybenzoate,NADH:oxygen oxidoreductase (3-hydroxylating) (EC 1.14.13.2, 1.14.13.33), no gene assigned.
- O2 + Protocatechuate -> 2 H+ + 3-Carboxy-cis,cis-muconate in the cytosol. Protocatechuate:oxygen 3,4-oxidoreductase (decyclizing) (EC 1.13.11.3), no gene assigned.
- 4-Carboxymuconolactone <-> H+ + 3-Carboxy-cis,cis-muconate in the cytosol. 2-Carboxy-2,5-dihydro-5-oxofuran-2-acetate lyase (decyclizing) (EC 5.5.1.2), no gene assigned.
- H+ + Glutaconyl-1-CoA -> CO2 + Crotonyl-CoA in the cytosol. Glutaconyl-1-CoA carboxy-lyase (EC 4.1.1.70), no gene assigned.
- H+ + 4-Carboxymuconolactone <-> CO2 + 3-oxoadipate-enol-lactone in the cytosol. 4-Carboxymuconolactone carboxy-lyase (EC 4.1.1.44), no gene assigned.
- H2O + 3-oxoadipate-enol-lactone -> H+ + 3-Oxoadipate in the cytosol. 4-Carboxymethylbut-3-en-4-olide enol-lactonohydrolase (EC 3.1.1.24), no gene assigned.
- Succinyl-CoA + 3-Oxoadipate <-> Succinate + 3-Oxoadipyl-CoA in the cytosol. Succinyl-CoA:3-oxoadipate CoA-transferase (EC 2.8.3.6), no gene assigned.
- 4-Carboxy-4-hydroxy-2-oxoadipate <-> H2O + 4-Oxalomesaconate in the cytosol. 2-Hydroxy-4-oxobutane-1,2,4-tricarboxylate 2,3-hydro-lyase (EC 4.2.1.83), no gene assigned.
- NADH + H+ + 2-Oxocyclohexane-1-carbonyl-CoA -> NAD + 2-Hydroxycyclohexane-1-carboxyl-CoA in the cytosol. rxn03864 (EC 1.1.1.-), no gene assigned.